Pathway: Folate biosynthesis - Ehrlichia ruminantium Gardel
KEGG pathway erg00790
Organism: Ehrlichia ruminantium Gardel (Prokaryotes > Bacteria > Alphaproteobacteria > Ehrlichia)
Genes are placed on KEGG's reference pathway by orthology. The organism may not use every step.
Class: Metabolism > Metabolism of cofactors and vitamins

## Tetrahydrofolate biosynthesis, GTP => THF (module M00126, partly present)
1. GTP => Formamidopyrimidine nucleoside triphosphate. GTP + H2O <=> Formamidopyrimidine nucleoside triphosphate (R00428, EC 3.5.4.16). Catalysed by GTP cyclohydrolase IA: folE (ERGA_CDS_04080).
2. Formamidopyrimidine nucleoside triphosphate => 2,5-Diaminopyrimidine nucleoside triphosphate. Formamidopyrimidine nucleoside triphosphate + H2O <=> 2,5-Diaminopyrimidine nucleoside triphosphate + Formate (R05046, EC 3.5.4.16). Catalysed by GTP cyclohydrolase IA: folE.
3. 2,5-Diaminopyrimidine nucleoside triphosphate <=> 2,5-Diamino-6-(5'-triphosphoryl-3',4'-trihydroxy-2'-oxopentyl)-amino-4-oxopyrimidine (R05048, EC 3.5.4.16). Catalysed by GTP cyclohydrolase IA: folE.
4. 2,5-Diamino-6-(5'-triphosphoryl-3',4'-trihydroxy-2'-oxopentyl)-amino-4-oxopyrimidine => 7,8-Dihydroneopterin 3'-triphosphate. 7,8-Dihydroneopterin 3'-triphosphate + H2O <=> 2,5-Diamino-6-(5'-triphosphoryl-3',4'-trihydroxy-2'-oxopentyl)-amino-4-oxopyrimidine (R04639, EC 3.5.4.16). Catalysed by GTP cyclohydrolase IA: folE.
5. 7,8-Dihydroneopterin 3'-triphosphate => Dihydroneopterin phosphate. Reaction R04638. No gene is listed for this step.
6. Dihydroneopterin phosphate => 7,8-Dihydroneopterin. Reaction R04621. No gene is listed for this step.
7. 7,8-Dihydroneopterin => 6-(Hydroxymethyl)-7,8-dihydropterin. 7,8-Dihydroneopterin <=> Glycolaldehyde + 6-(Hydroxymethyl)-7,8-dihydropterin (R03504, EC 4.1.2.25). Catalysed by 7,8-dihydroneopterin aldolase/epimerase/oxygenase: ERGA_CDS_04170.
8. 6-(Hydroxymethyl)-7,8-dihydropterin => 6-Hydroxymethyl-7,8-dihydropterin diphosphate. ATP + 6-(Hydroxymethyl)-7,8-dihydropterin <=> AMP + 6-Hydroxymethyl-7,8-dihydropterin diphosphate (R03503, EC 2.7.6.3). Catalysed by 2-amino-4-hydroxy-6-hydroxymethyldihydropteridine diphosphokinase: folK (ERGA_CDS_06750).
9. From the product of step 7: 6-(Hydroxymethyl)-7,8-dihydropterin => Dihydropteroate. 6-(Hydroxymethyl)-7,8-dihydropterin + 4-Aminobenzoate <=> Dihydropteroate + H2O (R03066, EC 2.5.1.15). Catalysed by dihydropteroate synthase: folP (ERGA_CDS_06500), folP (ERGA_CDS_06510).
10. From the product of step 8: 6-Hydroxymethyl-7,8-dihydropterin diphosphate => Dihydropteroate. 6-Hydroxymethyl-7,8-dihydropterin diphosphate + 4-Aminobenzoate <=> Diphosphate + Dihydropteroate (R03067, EC 2.5.1.15). Catalysed by dihydropteroate synthase: folP.
11. Dihydropteroate => Dihydrofolate. ATP + Dihydropteroate + L-Glutamate <=> ADP + Orthophosphate + Dihydrofolate (R02237, EC 6.3.2.12, 6.3.2.17). Catalysed by dihydrofolate synthase / folylpolyglutamate synthase: folC (ERGA_CDS_03740).
12. Dihydrofolate <=> Tetrahydrofolate. Reaction R00936 or R00939. No gene is listed for this step.

## Further reactions
GTP => 2,5-Diamino-6-(5-phospho-D-ribosylamino)pyrimidin-4(3H)-one. GTP + 4 H2O <=> Formate + 2,5-Diamino-6-(5-phospho-D-ribosylamino)pyrimidin-4(3H)-one + 2 Orthophosphate (R00425, EC 3.5.4.25). Catalysed by GTP cyclohydrolase II: ribA (ERGA_CDS_00180).
7,8-Dihydroneopterin => 7,8-Dihydroxanthopterin. 7,8-Dihydroneopterin + Oxygen <=> 7,8-Dihydroxanthopterin + Formate + Glycolaldehyde (R11037, EC 1.13.11.81). Catalysed by 7,8-dihydroneopterin aldolase/epimerase/oxygenase: ERGA_CDS_04170.
7,8-Dihydroneopterin <=> 7,8-Dihydromonapterin (R11073, EC 5.1.99.8). Catalysed by 7,8-dihydroneopterin aldolase/epimerase/oxygenase: ERGA_CDS_04170.
Tetrahydrofolate <=> THF-L-glutamate. ATP + Tetrahydrofolate + L-Glutamate <=> ADP + Orthophosphate + THF-L-glutamate (R00942, EC 6.3.2.17). Catalysed by dihydrofolate synthase / folylpolyglutamate synthase: folC.
THF-polyglutamate <=> THF-polyglutamate. ATP + THF-polyglutamate(n) + L-Glutamate <=> ADP + Orthophosphate + THF-polyglutamate(n+1) (R04241, EC 6.3.2.17). Catalysed by dihydrofolate synthase / folylpolyglutamate synthase: folC.
